Drug metabolism - cytochrome P450 in an organism or community that the file does not name
Subsystem of gel_reference_model (margu2/iGEL604-GEM), a genome-scale metabolic model of an organism or community that the file does not name. It holds 6 reactions and 2 genes.

reaction | equation | compartment | EC | gene rule | PMID
R08280: 4-glutathionyl cyclophosphamide hydrolase | Glutathione + Aldophosphamide => H2O + 4-Glutathionyl cyclophosphamide | system | 2.5.1.18 | IB49_07410 | -
R08281: alcophosphamide:NAD+ oxidoreductase | NADH + H+ + Aldophosphamide => NAD+ + Alcophosphamide | system | 1.1.1.1 | IB49_13935 | -
R08306: 2-phenyl-1,3-propanediol monocarbamate:NAD+ oxidoreductase | NAD+ + 2-Phenyl-1,3-propanediol monocarbamate => NADH + H+ + 3-Carbamoyl-2-phenylpropionaldehyde | system | 1.1.1.1 | IB49_13935 | -
R08310: 4-hydroxy-5-phenyltetrahydro-1,3-oxazin-2-one:NAD+ oxidoreductase | NAD+ + 4-Hydroxy-5-phenyltetrahydro-1,3-oxazin-2-one => NADH + H+ + 5-Phenyl-1,3-oxazinane-2,4-dione | system | 1.1.1.1 | IB49_13935 | -
R08279: rxn11807 | Aldophosphamide => Acrolein + Phosphoramide mustard | system | - | - | -
R08289: rxn11817 | Aldoifosfamide => Acrolein + Isophosphoramide mustard | system | - | - | -

Genes: IB49_07410, IB49_13935